One subsystem of AGORA 1.03 Citrobacter amalonaticus Y19, a genome-scale metabolic model of Citrobacter amalonaticus Y19: 232 reactions and 29 genes (part 1 of 2).

1. 14-methyl-hexa-decanoyl-ACP[acyl-carrier-protein] transferase
   14-methyl-hexa-decanoyl-ACP + CoA <-> acyl carrier protein + fa12coa,Anteiso-C17:0 CoA Anteisoheptadecanoyl-CoA  (cytosol)
   Genes: g.240294.CDS.2216

2. 2-methylbutanoyl-CoA[acyl-carrier-protein] transferase
   2-methylbutanoyl-CoA(4-) + acyl carrier protein <-> 2-methylbutanoyl-ACP,2-methylbutyryl-ACP + CoA  (cytosol)
   Genes: g.240294.CDS.2216

3. 12-methyl-tetra-decanoyl-ACP[acyl-carrier-protein] transferase
   12-methyl-tetra-decanoyl-ACP + CoA <-> acyl carrier protein + fa4coa,Anteiso-C15:0 CoA Anteisopentadecanoyl-CoA  (cytosol)
   Genes: g.240294.CDS.2216

4. 2-methylpropionyl-CoA[acyl-carrier-protein] transferase
   acyl carrier protein + isobutyryl-CoA(4-) <-> 2-methylpropionyl-ACP,isobutyryl-ACP + CoA  (cytosol)
   Genes: g.240294.CDS.2216

5. 14-methyl-pentadecanoyl-ACP[acyl-carrier-protein] transferase
   14-methyl-pentadecanoyl-ACP + CoA <-> acyl carrier protein + fa6coa,Iso-C16:0 CoA Isohexadecanoyl-CoA  (cytosol)
   Genes: g.240294.CDS.2216

6. 15-methyl-hexa-decanoyl-ACP[acyl-carrier-protein] transferase
   15-methyl-hexa-decanoyl-ACP + CoA <-> acyl carrier protein + fa11coa, Iso-C17:0 CoA Isoheptadecanoyl-CoA  (cytosol)
   Genes: g.240294.CDS.2216

7. 13-methyl-tetra-decanoyl-ACP[acyl-carrier-protein] transferase
   13-methyl-tetra-decanoyl-ACP + CoA <-> acyl carrier protein + fa3coa,Iso-C15:0 CoA Isopentadecanoyl-CoA  (cytosol)
   Genes: g.240294.CDS.2216

8. 12-methyl-tridecanoyl-ACP[acyl-carrier-protein] transferase
   12-methyl-tridecanoyl-ACP + CoA <-> acyl carrier protein + fa1coa,Iso-C14:0 CoA Isotetradecanoyl-CoA  (cytosol)
   Genes: g.240294.CDS.2216

9. 3-methylbutanoyl-CoA[acyl-carrier-protein] transferase
   acyl carrier protein + Isovaleryl-CoA <-> 3-methylbutanoyl-ACP,isovaleryl-ACP + CoA  (cytosol)
   Genes: g.240294.CDS.2216

10. hexadecanoyl-ACP[acyl-carrier-protein] transferase
   CoA + Palmitoyl-ACP (n-C16:0ACP) <-> acyl carrier protein + Palmitoyl-CoA (n-C16:0CoA)  (cytosol)
   Genes: g.240294.CDS.2216

11. stearyl-ACP[acyl-carrier-protein] transferase
   CoA + Octadecanoyl-ACP (n-C18:0ACP) <-> acyl carrier protein + Stearoyl-CoA (n-C18:0CoA)  (cytosol)
   Genes: g.240294.CDS.2216

12. tetradecanoyl-ACP[acyl-carrier-protein] transferase
   CoA + Myristoyl-ACP (n-C14:0ACP) <-> acyl carrier protein + Tetradecanoyl-CoA (n-C14:0CoA)  (cytosol)
   Genes: g.240294.CDS.2216

13. myristoyl-1-acylglycerol-3-phosphate O-acyltransferase
   1-tetradecanoyl-sn-glycerol 3-phosphate + Tetradecanoyl-CoA (n-C14:0CoA) -> CoA + 1,2-ditetradecanoyl-sn-glycerol 3-phosphate  (cytosol)
   Genes: g.240294.CDS.1429 or g.240294.CDS.2590

14. CDP-diacylglycerol synthetase (n-C14:0), EC 2.7.7.41
   CTP + H+ + 1,2-ditetradecanoyl-sn-glycerol 3-phosphate -> CDP-1,2-ditetradecanoylglycerol + Diphosphate  (cytosol)
   Genes: g.240294.CDS.3172

15. CDP-Diacylglycerol pyrophostatase (n-C14:0), EC 3.6.1.26
   CDP-1,2-ditetradecanoylglycerol + H2O -> CMP + 2 H+ + 1,2-ditetradecanoyl-sn-glycerol 3-phosphate  (cytosol)
   Genes: g.240294.CDS.1362

16. Phospholipase A1 (phosphatidate, n-C14:0)
   H2O + 1,2-ditetradecanoyl-sn-glycerol 3-phosphate -> 2-tetradecanoyl-sn-glycerol 3-phosphate + tetradecanoate (n-C14:0)  (cytosol)
   Genes: g.240294.CDS.3884

17. Lysophospholipase L2 (2-acylglycerophosphotidate, n-C14:0), EC 3.1.1.5
   2-tetradecanoyl-sn-glycerol 3-phosphate + H2O -> Glycerol 3-phosphate + 2 H+ + tetradecanoate (n-C14:0)  (cytosol)
   Genes: g.240294.CDS.3015

18. glycerol-3-phosphate acyltransferase (C12:0), EC 2.3.1.15
   Dodecanoyl-ACP (n-C12:0ACP) + Glycerol 3-phosphate -> 1-acyl-sn-glycerol 3-phosphate(2-) + acyl carrier protein  (cytosol)
   Genes: g.240294.CDS.295 or (g.240294.CDS.2012 and g.240294.CDS.2694)

19. 1-tetradecanoyl-sn-glycerol 3-phosphate O-acyltransferase (n-C12:0), EC 2.3.1.51
   1-acyl-sn-glycerol 3-phosphate(2-) + Dodecanoyl-ACP (n-C12:0ACP) -> acyl carrier protein + 1,2-didodecanoyl-sn-glycerol 3-phosphate  (cytosol)
   Genes: g.240294.CDS.1429 or g.240294.CDS.2590

20. CDP-diacylglycerol synthetase (n-C12:0), EC 2.7.7.41
   CTP + H+ + 1,2-didodecanoyl-sn-glycerol 3-phosphate -> CDP-1,2-didodecanoylglycerol + Diphosphate  (cytosol)
   Genes: g.240294.CDS.3172

21. CDP-Diacylglycerol pyrophostatase (n-C12:0), EC 3.6.1.26
   CDP-1,2-didodecanoylglycerol + H2O -> CMP + 2 H+ + 1,2-didodecanoyl-sn-glycerol 3-phosphate  (cytosol)
   Genes: g.240294.CDS.1362

22. Phospholipase A1 (phosphatidate, n-C12:0)
   H2O + 1,2-didodecanoyl-sn-glycerol 3-phosphate -> 2-dodecanoyl-sn-glycerol 3-phosphate + laurate  (cytosol)
   Genes: g.240294.CDS.3884

23. Lysophospholipase L2 (2-acylglycerophosphotidate, n-C12:0), EC 3.1.1.5
   2-dodecanoyl-sn-glycerol 3-phosphate + H2O -> laurate + Glycerol 3-phosphate + 2 H+  (cytosol)
   Genes: g.240294.CDS.3015

24. glycerol-3-phosphate acyltransferase (C14:0), EC 2.3.1.15
   Glycerol 3-phosphate + Myristoyl-ACP (n-C14:0ACP) -> 1-tetradecanoyl-sn-glycerol 3-phosphate + acyl carrier protein  (cytosol)
   Genes: g.240294.CDS.295 or (g.240294.CDS.2012 and g.240294.CDS.2694)

25. 1-tetradecanoyl-sn-glycerol 3-phosphate O-acyltransferase (n-C14:0), EC 2.3.1.51
   1-tetradecanoyl-sn-glycerol 3-phosphate + Myristoyl-ACP (n-C14:0ACP) -> acyl carrier protein + 1,2-ditetradecanoyl-sn-glycerol 3-phosphate  (cytosol)
   Genes: g.240294.CDS.2590 or g.240294.CDS.1429

26. Phospholipase A2 (phosphatidate, n-C14:0)
   H2O + 1,2-ditetradecanoyl-sn-glycerol 3-phosphate -> 1-tetradecanoyl-sn-glycerol 3-phosphate + H+ + tetradecanoate (n-C14:0)  (cytosol)
   Genes: g.240294.CDS.3884

27. Lysophospholipase L1 (2-acylglycerophosphotidate, n-C14:0)
   1-tetradecanoyl-sn-glycerol 3-phosphate + H2O -> Glycerol 3-phosphate + H+ + tetradecanoate (n-C14:0)  (cytosol)
   Genes: g.240294.CDS.3015

28. glycerol-3-phosphate acyltransferase (C14:1), EC 2.3.1.15
   Glycerol 3-phosphate + cis-tetradec-7-enoyl-[acyl-carrier protein] (n-C14:1) -> 1-tetradec-7-enoyl-sn-glycerol 3-phosphate + acyl carrier protein  (cytosol)
   Genes: g.240294.CDS.295 or (g.240294.CDS.2012 and g.240294.CDS.2694)

29. 1-tetradec-7-enoyl-sn-glycerol 3-phosphate O-acyltransferase (n-C14:1), EC 2.3.1.51
   1-tetradec-7-enoyl-sn-glycerol 3-phosphate + cis-tetradec-7-enoyl-[acyl-carrier protein] (n-C14:1) -> acyl carrier protein + 1,2-ditetradec-7-enoyl-sn-glycerol 3-phosphate  (cytosol)
   Genes: g.240294.CDS.1429 or g.240294.CDS.2590

30. CDP-diacylglycerol synthetase (n-C14:1), EC 2.7.7.41
   CTP + H+ + 1,2-ditetradec-7-enoyl-sn-glycerol 3-phosphate -> CDP-1,2-ditetradec-7-enoylglycerol + Diphosphate  (cytosol)
   Genes: g.240294.CDS.3172

31. CDP-Diacylglycerol pyrophostatase (n-C14:1), EC 3.6.1.26
   CDP-1,2-ditetradec-7-enoylglycerol + H2O -> CMP + 2 H+ + 1,2-ditetradec-7-enoyl-sn-glycerol 3-phosphate  (cytosol)
   Genes: g.240294.CDS.1362

32. Phospholipase A1 (phosphatidate, n-C14:1)
   H2O + 1,2-ditetradec-7-enoyl-sn-glycerol 3-phosphate -> 2-tetradec-7-enoyl-sn-glycerol 3-phosphate + tetradecenoate (n-C14:1)  (cytosol)
   Genes: g.240294.CDS.3884

33. Lysophospholipase L2 (2-acylglycerophosphotidate, n-C14:1), EC 3.1.1.5
   2-tetradec-7-enoyl-sn-glycerol 3-phosphate + H2O -> Glycerol 3-phosphate + 2 H+ + tetradecenoate (n-C14:1)  (cytosol)
   Genes: g.240294.CDS.3015

34. glycerol-3-phosphate acyltransferase (C16:0), EC 2.3.1.15
   Glycerol 3-phosphate + Palmitoyl-ACP (n-C16:0ACP) -> 1-hexadecanoyl-sn-glycerol 3-phosphate + acyl carrier protein  (cytosol)
   Genes: g.240294.CDS.295 or (g.240294.CDS.2694 and g.240294.CDS.2012)

35. palmitoyl-1-acylglycerol-3-phosphate O-acyltransferase
   1-hexadecanoyl-sn-glycerol 3-phosphate + Palmitoyl-CoA (n-C16:0CoA) -> CoA + 1,2-dihexadecanoyl-sn-glycerol 3-phosphate  (cytosol)
   Genes: g.240294.CDS.1429 or g.240294.CDS.2590

36. CDP-diacylglycerol synthetase (n-C16:0), EC 2.7.7.41
   CTP + H+ + 1,2-dihexadecanoyl-sn-glycerol 3-phosphate -> CDP-1,2-dihexadecanoylglycerol + Diphosphate  (cytosol)
   Genes: g.240294.CDS.3172

37. CDP-Diacylglycerol pyrophostatase (n-C16:0), EC 3.6.1.26
   CDP-1,2-dihexadecanoylglycerol + H2O -> CMP + 2 H+ + 1,2-dihexadecanoyl-sn-glycerol 3-phosphate  (cytosol)
   Genes: g.240294.CDS.1362

38. Phospholipase A1 (phosphatidate, n-C16:0)
   H2O + 1,2-dihexadecanoyl-sn-glycerol 3-phosphate -> 2-hexadecanoyl-sn-glycerol 3-phosphate + Hexadecanoate (n-C16:0)  (cytosol)
   Genes: g.240294.CDS.3884

39. Lysophospholipase L2 (2-acylglycerophosphotidate, n-C16:0), EC 3.1.1.5
   2-hexadecanoyl-sn-glycerol 3-phosphate + H2O -> Glycerol 3-phosphate + 2 H+ + Hexadecanoate (n-C16:0)  (cytosol)
   Genes: g.240294.CDS.3015

40. glycerol-3-phosphate acyltransferase (C16:1), EC 2.3.1.15
   Glycerol 3-phosphate + cis-hexadec-9-enoyl-[acyl-carrier protein] (n-C16:1) -> 1-hexadec-9-enoyl-sn-glycerol 3-phosphate + acyl carrier protein  (cytosol)
   Genes: g.240294.CDS.295 or (g.240294.CDS.2694 and g.240294.CDS.2012)

41. 1-hexadec-7-enoyl-sn-glycerol 3-phosphate O-acyltransferase (n-C16:1), EC 2.3.1.51
   1-hexadec-9-enoyl-sn-glycerol 3-phosphate + cis-hexadec-9-enoyl-[acyl-carrier protein] (n-C16:1) -> acyl carrier protein + 1,2-dihexadec-9-enoyl-sn-glycerol 3-phosphate  (cytosol)
   Genes: g.240294.CDS.1429 or g.240294.CDS.2590

42. CDP-diacylglycerol synthetase (n-C16:1), EC 2.7.7.41
   CTP + H+ + 1,2-dihexadec-9-enoyl-sn-glycerol 3-phosphate -> CDP-1,2-dihexadec-9-enoylglycerol + Diphosphate  (cytosol)
   Genes: g.240294.CDS.3172

43. CDP-Diacylglycerol pyrophostatase (n-C16:1), EC 3.6.1.26
   CDP-1,2-dihexadec-9-enoylglycerol + H2O -> CMP + 2 H+ + 1,2-dihexadec-9-enoyl-sn-glycerol 3-phosphate  (cytosol)
   Genes: g.240294.CDS.1362

44. Phospholipase A1 (phosphatidate, n-C16:1)
   H2O + 1,2-dihexadec-9-enoyl-sn-glycerol 3-phosphate -> 2-hexadec-9-enoyl-sn-glycerol 3-phosphate + Hexadecenoate (n-C16:1)  (cytosol)
   Genes: g.240294.CDS.3884

45. Lysophospholipase L2 (2-acylglycerophosphotidate, n-C16:1)
   2-hexadec-9-enoyl-sn-glycerol 3-phosphate + H2O -> Glycerol 3-phosphate + 2 H+ + Hexadecenoate (n-C16:1)  (cytosol)
   Genes: g.240294.CDS.3015

46. glycerol-3-phosphate acyltransferase (C18:0), EC 2.3.1.15
   Glycerol 3-phosphate + Octadecanoyl-ACP (n-C18:0ACP) -> 1-octadecanoyl-sn-glycerol 3-phosphate + acyl carrier protein  (cytosol)
   Genes: g.240294.CDS.295 or (g.240294.CDS.2694 and g.240294.CDS.2012)

47. stearoyl-1-acylglycerol-3-phosphate O-acyltransferase
   1-octadecanoyl-sn-glycerol 3-phosphate + Stearoyl-CoA (n-C18:0CoA) -> CoA + 1,2-dioctadecanoyl-sn-glycerol 3-phosphate  (cytosol)
   Genes: g.240294.CDS.1429 or g.240294.CDS.2590

48. CDP-diacylglycerol synthetase (n-C18:0), EC 2.7.7.41
   CTP + H+ + 1,2-dioctadecanoyl-sn-glycerol 3-phosphate -> CDP-1,2-dioctadecanoylglycerol + Diphosphate  (cytosol)
   Genes: g.240294.CDS.3172

49. CDP-Diacylglycerol pyrophostatase (n-C18:0), EC 3.6.1.26
   CDP-1,2-dioctadecanoylglycerol + H2O -> CMP + 2 H+ + 1,2-dioctadecanoyl-sn-glycerol 3-phosphate  (cytosol)
   Genes: g.240294.CDS.1362

50. Phospholipase A1 (phosphatidate, n-C18:0)
   H2O + 1,2-dioctadecanoyl-sn-glycerol 3-phosphate -> 2-octadecanoyl-sn-glycerol 3-phosphate + octadecanoate (n-C18:0)  (cytosol)
   Genes: g.240294.CDS.3884

51. Lysophospholipase L2 (2-acylglycerophosphotidate, n-C18:0), EC 3.1.1.5
   2-octadecanoyl-sn-glycerol 3-phosphate + H2O -> Glycerol 3-phosphate + 2 H+ + octadecanoate (n-C18:0)  (cytosol)
   Genes: g.240294.CDS.3015

52. glycerol-3-phosphate acyltransferase (C18:1), EC 2.3.1.15
   Glycerol 3-phosphate + cis-octadec-11-enoyl-[acyl-carrier protein] (n-C18:1) -> 1-octadec-11-enoyl-sn-glycerol 3-phosphate + acyl carrier protein  (cytosol)
   Genes: g.240294.CDS.295 or (g.240294.CDS.2012 and g.240294.CDS.2694)

53. 1-octadec-7-enoyl-sn-glycerol 3-phosphate O-acyltransferase (n-C18:1), EC 2.3.1.51
   1-octadec-11-enoyl-sn-glycerol 3-phosphate + cis-octadec-11-enoyl-[acyl-carrier protein] (n-C18:1) -> acyl carrier protein + 1,2-dioctadec-11-enoyl-sn-glycerol 3-phosphate  (cytosol)
   Genes: g.240294.CDS.2590 or g.240294.CDS.1429

54. CDP-diacylglycerol synthetase (n-C18:1), EC 2.7.7.41
   CTP + H+ + 1,2-dioctadec-11-enoyl-sn-glycerol 3-phosphate -> CDP-1,2-dioctadec-11-enoylglycerol + Diphosphate  (cytosol)
   Genes: g.240294.CDS.3172

55. CDP-Diacylglycerol pyrophostatase (n-C18:1), EC 3.6.1.26
   CDP-1,2-dioctadec-11-enoylglycerol + H2O -> CMP + 2 H+ + 1,2-dioctadec-11-enoyl-sn-glycerol 3-phosphate  (cytosol)
   Genes: g.240294.CDS.1362

56. Phospholipase A1 (phosphatidate, n-C18:1)
   H2O + 1,2-dioctadec-11-enoyl-sn-glycerol 3-phosphate -> 2-octadec-11-enoyl-sn-glycerol 3-phosphate + octadecenoate (n-C18:1)  (cytosol)
   Genes: g.240294.CDS.3884

57. Lysophospholipase L2 (2-acylglycerophosphotidate, n-C18:1)
   2-octadec-11-enoyl-sn-glycerol 3-phosphate + H2O -> Glycerol 3-phosphate + 2 H+ + octadecenoate (n-C18:1)  (cytosol)
   Genes: g.240294.CDS.3015

58. anteisopentadecanoyl-glycerol-3-phosphate O-acyltransferase
   fa4coa,Anteiso-C15:0 CoA Anteisopentadecanoyl-CoA + Glycerol 3-phosphate + H+ -> 1-anteisopentadecanoyl-sn-glycerol 3-phosphate (12-methyl-tetradecanoyl, anteiso-C15) + CoA  (cytosol)
   Genes: g.240294.CDS.295 or (g.240294.CDS.2012 and g.240294.CDS.2694)

59. anteisopentadecanoyl-1-acylglycerol-3-phosphate O-acyltransferase
   1-anteisopentadecanoyl-sn-glycerol 3-phosphate (12-methyl-tetradecanoyl, anteiso-C15) + fa4coa,Anteiso-C15:0 CoA Anteisopentadecanoyl-CoA -> CoA + H+ + 1,2-dianteisopentadecanoyl-sn-glycerol 3-phosphate (12-methyl-tetradecanoyl, anteiso-C15)  (cytosol)
   Genes: g.240294.CDS.1429 or g.240294.CDS.2590

60. anteisopentadecanoyl-phosphatidate cytidylyltransferase
   CTP + H+ + 1,2-dianteisopentadecanoyl-sn-glycerol 3-phosphate (12-methyl-tetradecanoyl, anteiso-C15) -> CDP-1,2-dianteisopentadecanoylglycerol (12-methyl-tetradecanoyl, anteiso-C15) + Diphosphate  (cytosol)
   Genes: g.240294.CDS.3172

61. anteisopentadecanoyl-CDPdiacylglycerolsn-glycerol-3-phosphate 3-phosphatidyltransferase
   CDP-1,2-dianteisopentadecanoylglycerol (12-methyl-tetradecanoyl, anteiso-C15) + Glycerol 3-phosphate -> CMP + H+ + Phosphatidylglycerophosphate (12-methyl-tetradecanoyl, anteiso-C15)  (cytosol)
   Genes: g.240294.CDS.3038

62. anteisopentadecanoyl-Phosphatidylglycerophosphate phosphohydrolase
   H2O + Phosphatidylglycerophosphate (12-methyl-tetradecanoyl, anteiso-C15) -> Phosphatidylglycerol (12-methyl-tetradecanoyl, anteiso-C15) + phosphate  (cytosol)
   Genes: g.240294.CDS.3052 or g.240294.CDS.3928

63. anteisopentadecanoyl-cardiolipin synthase
   2 Phosphatidylglycerol (12-methyl-tetradecanoyl, anteiso-C15) <-> cardiolipin (12-methyl-tetradecanoyl, anteiso-C15) + Glycerol  (cytosol)
   Genes: g.240294.CDS.3662 or g.240294.CDS.4552 or g.240294.CDS.2615

64. myristoyl-cardiolipin synthase
   2 Phosphatidylglycerol (ditetradecanoyl, n-C14:0) <-> cardiolipin (tetratetradecanoyl, n-C14:0) + Glycerol  (cytosol)
   Genes: g.240294.CDS.3662 or g.240294.CDS.4552 or g.240294.CDS.2615

65. palmitoyl-cardiolipin synthase
   2 Phosphatidylglycerol (dihexadecanoyl, n-C16:0) <-> cardiolipin (tetrahexadecanoyl, n-C16:0) + Glycerol  (cytosol)
   Genes: g.240294.CDS.3662 or g.240294.CDS.4552 or g.240294.CDS.2615

66. stearoyl-cardiolipin synthase
   2 Phosphatidylglycerol (dioctadecanoyl, n-C18:0) <-> cardiolipin (tetraoctadecanoyl, n-C18:0) + Glycerol  (cytosol)
   Genes: g.240294.CDS.4552 or g.240294.CDS.3662 or g.240294.CDS.2615

67. anteisoheptadecanoyl-cardiolipin synthase
   2 Phosphatidylglycerol (14-methyl-hexadecanoyl, anteiso-C17) <-> cardiolipin (14-methyl-hexadecanoyl, anteiso-C17) + Glycerol  (cytosol)
   Genes: g.240294.CDS.4552 or g.240294.CDS.3662 or g.240294.CDS.2615

68. isotetradecanoyl-cardiolipin synthase
   2 Phosphatidylglycerol (12-methyltridecanoyl, iso-C14) <-> cardiolipin (12-methyl-tridecanoyl, iso-C14) + Glycerol  (cytosol)
   Genes: g.240294.CDS.4552 or g.240294.CDS.3662 or g.240294.CDS.2615

69. isopentadecanoyl-cardiolipin synthase
   2 Phosphatidylglycerol (13-methyltetradecanoyl, iso-C15) <-> cardiolipin (13-methyl-tetradecanoyl, iso-C15) + Glycerol  (cytosol)
   Genes: g.240294.CDS.3662 or g.240294.CDS.4552 or g.240294.CDS.2615

70. isohexadecanoyl-cardiolipin synthase
   2 Phosphatidylglycerol (14-methylpentadecanoyl, iso-C16) <-> cardiolipin (14-methyl-pentadecanoyl, iso-C16) + Glycerol  (cytosol)
   Genes: g.240294.CDS.2615 or g.240294.CDS.4552 or g.240294.CDS.3662

71. isoheptadecanoyl-cardiolipin synthase
   2 Phosphatidylglycerol (15-methyl-hexadecanoyl, iso-C17) <-> cardiolipin (15-methyl-hexadecanoyl, iso-C17) + Glycerol  (cytosol)
   Genes: g.240294.CDS.3662 or g.240294.CDS.4552 or g.240294.CDS.2615

72. Glycerol dehydrogenase, EC 1.1.1.6
   Glycerol + NAD+ -> glycerone + H+ + NADH  (cytosol)
   Genes: g.240294.CDS.1711 or g.240294.CDS.1711

73. Glycerol Kinase, EC 2.7.1.30
   ATP + Glycerol -> ADP + Glycerol 3-phosphate + H+  (cytosol)
   Genes: g.240294.CDS.1063

74. anteisoheptadecanoyl-glycerol-3-phosphate O-acyltransferase
   fa12coa,Anteiso-C17:0 CoA Anteisoheptadecanoyl-CoA + Glycerol 3-phosphate -> 1-anteisoheptadecanoyl-sn-glycerol 3-phosphate (14-methyl-hexadecanoyl, anteiso-C17) + CoA  (cytosol)
   Genes: g.240294.CDS.295 or (g.240294.CDS.2012 and g.240294.CDS.2694)

75. anteisoheptadecanoyl-1-acylglycerol-3-phosphate O-acyltransferase
   1-anteisoheptadecanoyl-sn-glycerol 3-phosphate (14-methyl-hexadecanoyl, anteiso-C17) + fa12coa,Anteiso-C17:0 CoA Anteisoheptadecanoyl-CoA -> CoA + 1,2-dianteisoheptadecanoyl-sn-glycerol 3-phosphate (14-methyl-hexadecanoyl, anteiso-C17)  (cytosol)
   Genes: g.240294.CDS.2590 or g.240294.CDS.1429

76. anteisoheptadecanoyl-phosphatidate cytidylyltransferase
   CTP + H+ + 1,2-dianteisoheptadecanoyl-sn-glycerol 3-phosphate (14-methyl-hexadecanoyl, anteiso-C17) -> CDP-1,2-dianteisoheptadecanoylglycerol (14-methyl-hexadecanoyl, anteiso-C17) + Diphosphate  (cytosol)
   Genes: g.240294.CDS.3172

77. anteisoheptadecanoyl-CDPdiacylglycerolsn-glycerol-3-phosphate 3-phosphatidyltransferase
   CDP-1,2-dianteisoheptadecanoylglycerol (14-methyl-hexadecanoyl, anteiso-C17) + Glycerol 3-phosphate -> CMP + H+ + Phosphatidylglycerophosphate (14-methyl-hexadecanoyl, anteiso-C17)  (cytosol)
   Genes: g.240294.CDS.3038

78. anteisoheptadecanoyl-Phosphatidylglycerophosphate phosphohydrolase
   H2O + Phosphatidylglycerophosphate (14-methyl-hexadecanoyl, anteiso-C17) -> Phosphatidylglycerol (14-methyl-hexadecanoyl, anteiso-C17) + phosphate  (cytosol)
   Genes: g.240294.CDS.3052 or g.240294.CDS.3928

79. anteisoheptadecanoyl-CDPdiacylglycerol-serine O-phosphatidyltransferase
   CDP-1,2-dianteisoheptadecanoylglycerol (14-methyl-hexadecanoyl, anteiso-C17) + L-serine -> CMP + H+ + Phosphatidylserine (14-methyl-hexadecanoyl, anteiso-C17)  (cytosol)
   Genes: g.240294.CDS.4793

80. anteisoheptadecanoyl-phosphatidylserine decarboxylase
   H+ + Phosphatidylserine (14-methyl-hexadecanoyl, anteiso-C17) -> CO2 + Phosphatidylethanolamine (14-methyl-hexadecanoyl, anteiso-C17)  (cytosol)
   Genes: g.240294.CDS.4540

81. isotetradecanoyl-glycerol-3-phosphate O-acyltransferase
   Glycerol 3-phosphate + H+ + fa1coa,Iso-C14:0 CoA Isotetradecanoyl-CoA -> 1-isotetradecanoyl-sn-glycerol 3-phosphate (12-methyl-tridecanoyl, iso-C14) + CoA  (cytosol)
   Genes: g.240294.CDS.295 or (g.240294.CDS.2012 and g.240294.CDS.2694)

82. isotetradecanoyl-1-acylglycerol-3-phosphate O-acyltransferase
   1-isotetradecanoyl-sn-glycerol 3-phosphate (12-methyl-tridecanoyl, iso-C14) + fa1coa,Iso-C14:0 CoA Isotetradecanoyl-CoA -> CoA + H+ + 1,2-diisotetradecanoyl-sn-glycerol 3-phosphate (12-methyl-tridecanoyl, iso-C14)  (cytosol)
   Genes: g.240294.CDS.2590 or g.240294.CDS.1429

83. isotetradecanoyl-phosphatidate cytidylyltransferase
   CTP + H+ + 1,2-diisotetradecanoyl-sn-glycerol 3-phosphate (12-methyl-tridecanoyl, iso-C14) -> CDP-1,2-diisotetradecanoylglycerol (12-methyl-tridecanoyl, iso-C14) + Diphosphate  (cytosol)
   Genes: g.240294.CDS.3172

84. isotetradecanoyl-CDPdiacylglycerolsn-glycerol-3-phosphate 3-phosphatidyltransferase
   CDP-1,2-diisotetradecanoylglycerol (12-methyl-tridecanoyl, iso-C14) + Glycerol 3-phosphate -> CMP + H+ + Phosphatidylglycerophosphate (12-methyltridecanoyl, iso-C14)  (cytosol)
   Genes: g.240294.CDS.3038

85. isotetradecanoyl-Phosphatidylglycerophosphate phosphohydrolase
   H2O + Phosphatidylglycerophosphate (12-methyltridecanoyl, iso-C14) -> Phosphatidylglycerol (12-methyltridecanoyl, iso-C14) + phosphate  (cytosol)
   Genes: g.240294.CDS.3052 or g.240294.CDS.3928

86. isotetradecanoyl-CDPdiacylglycerol-serine O-phosphatidyltransferase
   CDP-1,2-diisotetradecanoylglycerol (12-methyl-tridecanoyl, iso-C14) + L-serine -> CMP + H+ + Phosphatidylserine (12-methyl-tridecanoyl, iso-C14)  (cytosol)
   Genes: g.240294.CDS.4793

87. isotetradecanoyl-phosphatidylserine decarboxylase
   H+ + Phosphatidylserine (12-methyl-tridecanoyl, iso-C14) -> CO2 + Phosphatidylethanolamine (12-methyl-tridecanoyl, iso-C14)  (cytosol)
   Genes: g.240294.CDS.4540

88. isopentadecanoyl-glycerol-3-phosphate O-acyltransferase
   Glycerol 3-phosphate + H+ + fa3coa,Iso-C15:0 CoA Isopentadecanoyl-CoA -> 1-isopentadecanoyl-sn-glycerol 3-phosphate (13-methyl-tetradecanoyl, iso-C15) + CoA  (cytosol)
   Genes: g.240294.CDS.295 or (g.240294.CDS.2694 and g.240294.CDS.2012)

89. isopentadecanoyl-1-acylglycerol-3-phosphate O-acyltransferase
   1-isopentadecanoyl-sn-glycerol 3-phosphate (13-methyl-tetradecanoyl, iso-C15) + fa3coa,Iso-C15:0 CoA Isopentadecanoyl-CoA -> CoA + H+ + 1,2-diisopentadecanoyl-sn-glycerol 3-phosphate (13-methyl-tetradecanoyl, iso-C15)  (cytosol)
   Genes: g.240294.CDS.2590 or g.240294.CDS.1429

90. isopentadecanoyl-phosphatidate cytidylyltransferase
   CTP + H+ + 1,2-diisopentadecanoyl-sn-glycerol 3-phosphate (13-methyl-tetradecanoyl, iso-C15) -> CDP-1,2-diisopentadecanoylglycerol (13-methyl-tetradecanoyl, iso-C15) + Diphosphate  (cytosol)
   Genes: g.240294.CDS.3172

91. isopentadecanoyl-CDPdiacylglycerolsn-glycerol-3-phosphate 3-phosphatidyltransferase
   CDP-1,2-diisopentadecanoylglycerol (13-methyl-tetradecanoyl, iso-C15) + Glycerol 3-phosphate -> CMP + H+ + Phosphatidylglycerophosphate (13-methyltetradecanoyl, iso-C15)  (cytosol)
   Genes: g.240294.CDS.3038

92. isopentadecanoyl-Phosphatidylglycerophosphate phosphohydrolase
   H2O + Phosphatidylglycerophosphate (13-methyltetradecanoyl, iso-C15) -> Phosphatidylglycerol (13-methyltetradecanoyl, iso-C15) + phosphate  (cytosol)
   Genes: g.240294.CDS.3052 or g.240294.CDS.3928

93. isopentadecanoyl-CDPdiacylglycerol-serine O-phosphatidyltransferase
   CDP-1,2-diisopentadecanoylglycerol (13-methyl-tetradecanoyl, iso-C15) + L-serine -> CMP + H+ + Phosphatidylserine (13-methyl-tetradecanoyl, iso-C15)  (cytosol)
   Genes: g.240294.CDS.4793

94. isopentadecanoyl-phosphatidylserine decarboxylase
   H+ + Phosphatidylserine (13-methyl-tetradecanoyl, iso-C15) -> CO2 + Phosphatidylethanolamine (13-methyl-tetradecanoyl, iso-C15)  (cytosol)
   Genes: g.240294.CDS.4540

95. isohexadecanoyl-glycerol-3-phosphate O-acyltransferase
   Glycerol 3-phosphate + H+ + fa6coa,Iso-C16:0 CoA Isohexadecanoyl-CoA -> 1-isohexadecanoyl-sn-glycerol 3-phosphate (14-methyl-pentadecanoyl, iso-C16) + CoA  (cytosol)
   Genes: g.240294.CDS.295 or (g.240294.CDS.2694 and g.240294.CDS.2012)

96. isohexadecanoyl-1-acylglycerol-3-phosphate O-acyltransferase
   1-isohexadecanoyl-sn-glycerol 3-phosphate (14-methyl-pentadecanoyl, iso-C16) + fa6coa,Iso-C16:0 CoA Isohexadecanoyl-CoA -> CoA + H+ + 1,2-diisohexadecanoyl-sn-glycerol 3-phosphate (14-methyl-pentadecanoyl, iso-C16)  (cytosol)
   Genes: g.240294.CDS.1429 or g.240294.CDS.2590

97. isohexadecanoyl-phosphatidate cytidylyltransferase
   CTP + H+ + 1,2-diisohexadecanoyl-sn-glycerol 3-phosphate (14-methyl-pentadecanoyl, iso-C16) -> CDP-1,2-diisohexadecanoylglycerol (14-methyl-pentadecanoyl, iso-C16) + Diphosphate  (cytosol)
   Genes: g.240294.CDS.3172

98. isohexadecanoyl-CDPdiacylglycerolsn-glycerol-3-phosphate 3-phosphatidyltransferase
   CDP-1,2-diisohexadecanoylglycerol (14-methyl-pentadecanoyl, iso-C16) + Glycerol 3-phosphate -> CMP + H+ + Phosphatidylglycerophosphate (14-methylpentadecanoyl, iso-C16)  (cytosol)
   Genes: g.240294.CDS.3038

99. isohexadecanoyl-Phosphatidylglycerophosphate phosphohydrolase
   H2O + Phosphatidylglycerophosphate (14-methylpentadecanoyl, iso-C16) -> Phosphatidylglycerol (14-methylpentadecanoyl, iso-C16) + phosphate  (cytosol)
   Genes: g.240294.CDS.3052 or g.240294.CDS.3928

100. isohexadecanoyl-CDPdiacylglycerol-serine O-phosphatidyltransferase
   CDP-1,2-diisohexadecanoylglycerol (14-methyl-pentadecanoyl, iso-C16) + L-serine -> CMP + H+ + Phosphatidylserine (14-methyl-pentadecanoyl, iso-C16)  (cytosol)
   Genes: g.240294.CDS.4793

101. isohexadecanoyl-phosphatidylserine decarboxylase
   H+ + Phosphatidylserine (14-methyl-pentadecanoyl, iso-C16) -> CO2 + Phosphatidylethanolamine (14-methyl-pentadecanoyl, iso-C16)  (cytosol)
   Genes: g.240294.CDS.4540

102. isoheptadecanoyl-glycerol-3-phosphate O-acyltransferase
   Glycerol 3-phosphate + fa11coa, Iso-C17:0 CoA Isoheptadecanoyl-CoA -> 1-isoheptadecanoyl-sn-glycerol 3-phosphate (15-methyl-hexadecanoyl, iso-C17) + CoA  (cytosol)
   Genes: g.240294.CDS.295 or (g.240294.CDS.2694 and g.240294.CDS.2012)

103. isoheptadecanoyl-1-acylglycerol-3-phosphate O-acyltransferase
   1-isoheptadecanoyl-sn-glycerol 3-phosphate (15-methyl-hexadecanoyl, iso-C17) + fa11coa, Iso-C17:0 CoA Isoheptadecanoyl-CoA -> CoA + 1,2-diisoheptadecanoyl-sn-glycerol 3-phosphate (15-methyl-hexadecanoyl, iso-C17)  (cytosol)
   Genes: g.240294.CDS.2590 or g.240294.CDS.1429

104. isoheptadecanoyl-phosphatidate cytidylyltransferase
   CTP + H+ + 1,2-diisoheptadecanoyl-sn-glycerol 3-phosphate (15-methyl-hexadecanoyl, iso-C17) -> CDP-1,2-diisoheptadecanoylglycerol (15-methyl-hexadecanoyl, iso-C17) + Diphosphate  (cytosol)
   Genes: g.240294.CDS.3172

105. isoheptadecanoyl-CDPdiacylglycerolsn-glycerol-3-phosphate 3-phosphatidyltransferase
   CDP-1,2-diisoheptadecanoylglycerol (15-methyl-hexadecanoyl, iso-C17) + Glycerol 3-phosphate -> CMP + H+ + Phosphatidylglycerophosphate (15-methyl-hexadecanoyl, iso-C17)  (cytosol)
   Genes: g.240294.CDS.3038

106. isoheptadecanoyl-Phosphatidylglycerophosphate phosphohydrolase
   H2O + Phosphatidylglycerophosphate (15-methyl-hexadecanoyl, iso-C17) -> Phosphatidylglycerol (15-methyl-hexadecanoyl, iso-C17) + phosphate  (cytosol)
   Genes: g.240294.CDS.3052 or g.240294.CDS.3928

107. isoheptadecanoyl-CDPdiacylglycerol-serine O-phosphatidyltransferase
   CDP-1,2-diisoheptadecanoylglycerol (15-methyl-hexadecanoyl, iso-C17) + L-serine -> CMP + H+ + Phosphatidylserine (15-methyl-hexadecanoyl, iso-C17)  (cytosol)
   Genes: g.240294.CDS.4793

108. isoheptadecanoyl-phosphatidylserine decarboxylase
   H+ + Phosphatidylserine (15-methyl-hexadecanoyl, iso-C17) -> CO2 + Phosphatidylethanolamine (15-methyl-hexadecanoyl, iso-C17)  (cytosol)
   Genes: g.240294.CDS.4540

109. Glycerol-3-Phosphate Dehydrogenase (NAD), EC 1.1.1.8, 1.1.1.94
   Glycerol 3-phosphate + NAD+ <-> Dihydroxyacetone phosphate + H+ + NADH  (cytosol)
   Genes: g.240294.CDS.3916 or g.240294.CDS.3916

110. Alkaline Phosphatase, EC 3.1.3, 3.1.3.1, 3.1.3.2
   Dihydroxyacetone phosphate + H2O -> glycerone + phosphate  (cytosol)
   Genes: g.240294.CDS.4593

111. glycerol-3-phosphate dehydrogenase (NADP), EC 1.1.1.94
   Glycerol 3-phosphate + NADP+ <-> Dihydroxyacetone phosphate + H+ + NADPH  (cytosol)
   Genes: g.240294.CDS.3916 or g.240294.CDS.3916

Subsystem: Glycerophospholipid metabolism